One subsystem of ecModel_batch (SysBioChalmers/EnzymeConstrained_humanModels), a genome-scale metabolic model of Homo sapiens: 938 reactions and 120 genes (part 2 of 5).

- leukotriene B4 + NAD+ => pmet_HMR_1103 in the endoplasmic reticulum. (arm), encoded by DHRS4 or CBR1 or CBR3.
- 1.1292e-06 prot_Q9BTZ2 [extracellular] + pmet_HMR_1103 [endoplasmic reticulum] => 12-keto-LTB4 [endoplasmic reticulum] + H+ [endoplasmic reticulum] + NADH [endoplasmic reticulum]. (No1), encoded by DHRS4.
- 12-keto-LTB4 + GSH => pmet_HMR_1121 in the endoplasmic reticulum. (arm), encoded by MGST1 or GSTP1 or MGST2 or GSTT2 or GSTZ1 or GSTT2B or GSTM1 or GSTM3 or MGST3 or PTGES or GSTO1 or GSTM4 or GSTA4 or GSTK1 or GSTM2 or GSTA1.
- 2.0276e-07 prot_P10620 [extracellular] + pmet_HMR_1121 [endoplasmic reticulum] => 12-oxo-c-LTB3 [endoplasmic reticulum]. (No1), encoded by MGST1.
- 12-oxo-c-LTB3 => pmet_HMR_1121_REV in the endoplasmic reticulum. (reversible) (arm), encoded by MGST1 or GSTP1 or MGST2 or GSTT2 or GSTZ1 or GSTT2B or GSTM1 or GSTM3 or MGST3 or PTGES or GSTO1 or GSTM4 or GSTA4 or GSTK1 or GSTM2 or GSTA1.
- 2.8935e-08 prot_P10620 [extracellular] + pmet_HMR_1121_REV [endoplasmic reticulum] => 12-keto-LTB4 [endoplasmic reticulum] + GSH [endoplasmic reticulum]. (reversible) (No1), encoded by MGST1.
- 2.8935e-08 prot_P09211 [extracellular] + pmet_HMR_1121_REV [endoplasmic reticulum] => 12-keto-LTB4 [endoplasmic reticulum] + GSH [endoplasmic reticulum]. (reversible) (No2), encoded by GSTP1.
- 2.8935e-08 prot_Q99735 [extracellular] + pmet_HMR_1121_REV [endoplasmic reticulum] => 12-keto-LTB4 [endoplasmic reticulum] + GSH [endoplasmic reticulum]. (reversible) (No3), encoded by MGST2.
- 2.8935e-08 prot_O43708 [extracellular] + pmet_HMR_1121_REV [endoplasmic reticulum] => 12-keto-LTB4 [endoplasmic reticulum] + GSH [endoplasmic reticulum]. (reversible) (No4), encoded by GSTZ1.
- 2.8935e-08 prot_P0CG30 [extracellular] + pmet_HMR_1121_REV [endoplasmic reticulum] => 12-keto-LTB4 [endoplasmic reticulum] + GSH [endoplasmic reticulum]. (reversible) (No5), encoded by GSTT2B.
- 2.8935e-08 prot_P09488 [extracellular] + pmet_HMR_1121_REV [endoplasmic reticulum] => 12-keto-LTB4 [endoplasmic reticulum] + GSH [endoplasmic reticulum]. (reversible) (No6), encoded by GSTM1.
- 2.8935e-08 prot_P21266 [extracellular] + pmet_HMR_1121_REV [endoplasmic reticulum] => 12-keto-LTB4 [endoplasmic reticulum] + GSH [endoplasmic reticulum]. (reversible) (No7), encoded by GSTM3.
- 2.8935e-08 prot_O14880 [extracellular] + pmet_HMR_1121_REV [endoplasmic reticulum] => 12-keto-LTB4 [endoplasmic reticulum] + GSH [endoplasmic reticulum]. (reversible) (No8), encoded by MGST3.
- 3.7037e-06 prot_O14684 [extracellular] + pmet_HMR_1121_REV [endoplasmic reticulum] => 12-keto-LTB4 [endoplasmic reticulum] + GSH [endoplasmic reticulum]. (reversible) (No9), encoded by PTGES.
- 2.8935e-08 prot_P78417 [extracellular] + pmet_HMR_1121_REV [endoplasmic reticulum] => 12-keto-LTB4 [endoplasmic reticulum] + GSH [endoplasmic reticulum]. (reversible) (No10), encoded by GSTO1.
- 2.8935e-08 prot_Q03013 [extracellular] + pmet_HMR_1121_REV [endoplasmic reticulum] => 12-keto-LTB4 [endoplasmic reticulum] + GSH [endoplasmic reticulum]. (reversible) (No11), encoded by GSTM4.
- 2.8935e-08 prot_O15217 [extracellular] + pmet_HMR_1121_REV [endoplasmic reticulum] => 12-keto-LTB4 [endoplasmic reticulum] + GSH [endoplasmic reticulum]. (reversible) (No12), encoded by GSTA4.
- 2.8935e-08 prot_Q9Y2Q3 [extracellular] + pmet_HMR_1121_REV [endoplasmic reticulum] => 12-keto-LTB4 [endoplasmic reticulum] + GSH [endoplasmic reticulum]. (reversible) (No13), encoded by GSTK1.
- 2.8935e-08 prot_P28161 [extracellular] + pmet_HMR_1121_REV [endoplasmic reticulum] => 12-keto-LTB4 [endoplasmic reticulum] + GSH [endoplasmic reticulum]. (reversible) (No14), encoded by GSTM2.
- 2.8935e-08 prot_P08263 [extracellular] + pmet_HMR_1121_REV [endoplasmic reticulum] => 12-keto-LTB4 [endoplasmic reticulum] + GSH [endoplasmic reticulum]. (reversible) (No15), encoded by GSTA1.
- 2.0276e-07 prot_P09211 [extracellular] + pmet_HMR_1121 [endoplasmic reticulum] => 12-oxo-c-LTB3 [endoplasmic reticulum]. (No2), encoded by GSTP1.
- 2.0276e-07 prot_Q99735 [extracellular] + pmet_HMR_1121 [endoplasmic reticulum] => 12-oxo-c-LTB3 [endoplasmic reticulum]. (No3), encoded by MGST2.
- 2.0276e-07 prot_O43708 [extracellular] + pmet_HMR_1121 [endoplasmic reticulum] => 12-oxo-c-LTB3 [endoplasmic reticulum]. (No4), encoded by GSTZ1.
- 2.0276e-07 prot_P0CG30 [extracellular] + pmet_HMR_1121 [endoplasmic reticulum] => 12-oxo-c-LTB3 [endoplasmic reticulum]. (No5), encoded by GSTT2B.
- 2.0276e-07 prot_P09488 [extracellular] + pmet_HMR_1121 [endoplasmic reticulum] => 12-oxo-c-LTB3 [endoplasmic reticulum]. (No6), encoded by GSTM1.
- 2.0276e-07 prot_P21266 [extracellular] + pmet_HMR_1121 [endoplasmic reticulum] => 12-oxo-c-LTB3 [endoplasmic reticulum]. (No7), encoded by GSTM3.
- 2.0276e-07 prot_O14880 [extracellular] + pmet_HMR_1121 [endoplasmic reticulum] => 12-oxo-c-LTB3 [endoplasmic reticulum]. (No8), encoded by MGST3.
- 3.7037e-06 prot_O14684 [extracellular] + pmet_HMR_1121 [endoplasmic reticulum] => 12-oxo-c-LTB3 [endoplasmic reticulum]. (No9), encoded by PTGES.
- 2.0276e-07 prot_P78417 [extracellular] + pmet_HMR_1121 [endoplasmic reticulum] => 12-oxo-c-LTB3 [endoplasmic reticulum]. (No10), encoded by GSTO1.
- 2.0276e-07 prot_Q03013 [extracellular] + pmet_HMR_1121 [endoplasmic reticulum] => 12-oxo-c-LTB3 [endoplasmic reticulum]. (No11), encoded by GSTM4.
- 2.0276e-07 prot_O15217 [extracellular] + pmet_HMR_1121 [endoplasmic reticulum] => 12-oxo-c-LTB3 [endoplasmic reticulum]. (No12), encoded by GSTA4.
- 2.0276e-07 prot_Q9Y2Q3 [extracellular] + pmet_HMR_1121 [endoplasmic reticulum] => 12-oxo-c-LTB3 [endoplasmic reticulum]. (No13), encoded by GSTK1.
- 2.0276e-07 prot_P28161 [extracellular] + pmet_HMR_1121 [endoplasmic reticulum] => 12-oxo-c-LTB3 [endoplasmic reticulum]. (No14), encoded by GSTM2.
- 2.0276e-07 prot_P08263 [extracellular] + pmet_HMR_1121 [endoplasmic reticulum] => 12-oxo-c-LTB3 [endoplasmic reticulum]. (No15), encoded by GSTA1.
- 1.1292e-06 prot_P16152 [extracellular] + pmet_HMR_1103 [endoplasmic reticulum] => 12-keto-LTB4 [endoplasmic reticulum] + H+ [endoplasmic reticulum] + NADH [endoplasmic reticulum]. (No2), encoded by CBR1.
- 1.1292e-06 prot_O75828 [extracellular] + pmet_HMR_1103 [endoplasmic reticulum] => 12-keto-LTB4 [endoplasmic reticulum] + H+ [endoplasmic reticulum] + NADH [endoplasmic reticulum]. (No3), encoded by CBR3.
- leukotriene B4 + NADP+ => pmet_HMR_1105 in the peroxisome. (arm), encoded by DHRS4 or CBR1 or CBR3.
- 1.1431e-06 prot_Q9BTZ2 [extracellular] + pmet_HMR_1105 [peroxisome] => 12-keto-LTB4 [peroxisome] + H+ [peroxisome] + NADPH [peroxisome]. (No1), encoded by DHRS4.
- 12-keto-LTB4 + GSH => pmet_HMR_1122 in the peroxisome. (arm), encoded by MGST1 or GSTP1 or MGST2 or GSTT2 or GSTZ1 or GSTT2B or GSTM1 or GSTM3 or MGST3 or PTGES or GSTO1 or GSTM4 or GSTA4 or GSTK1 or GSTM2 or GSTA1.
- 2.0276e-07 prot_P10620 [extracellular] + pmet_HMR_1122 [peroxisome] => 12-oxo-c-LTB3 [peroxisome]. (No1), encoded by MGST1.
- 12-oxo-c-LTB3 => pmet_HMR_1122_REV in the peroxisome. (reversible) (arm), encoded by MGST1 or GSTP1 or MGST2 or GSTT2 or GSTZ1 or GSTT2B or GSTM1 or GSTM3 or MGST3 or PTGES or GSTO1 or GSTM4 or GSTA4 or GSTK1 or GSTM2 or GSTA1.
- 2.8935e-08 prot_P10620 [extracellular] + pmet_HMR_1122_REV [peroxisome] => 12-keto-LTB4 [peroxisome] + GSH [peroxisome]. (reversible) (No1), encoded by MGST1.
- 12-keto-LTB4 + H+ + NADH => pmet_HMR_1230 in the peroxisome. (arm), encoded by PTGR1 or HSD17B12.
- 3.7037e-06 prot_Q14914 [extracellular] + pmet_HMR_1230 [peroxisome] => 10,11-dihydro-12-oxo-LTB4 [peroxisome] + NAD+ [peroxisome]. (No1), encoded by PTGR1.
- 10,11-dihydro-12-oxo-LTB4 + H+ + NADPH => pmet_HMR_1233 in the peroxisome. (arm), encoded by DHRS4 or CBR1 or CBR3.
- 1.5518e-06 prot_Q9BTZ2 [extracellular] + pmet_HMR_1233 [peroxisome] => 10,11-dihydro-LTB4 [peroxisome] + NADP+ [peroxisome]. (No1), encoded by DHRS4.
- 10,11-dihydro-LTB4 + ATP + CoA => pmet_HMR_1266_REV in the peroxisome. (reversible) (arm), encoded by ACSL4 or ACSL3 or ACSL1.
- 0.0095785 prot_O60488 [extracellular] + pmet_HMR_1266_REV [peroxisome] => 10,11-dihydro-LTB4-CoA [peroxisome] + AMP [peroxisome] + PPi [peroxisome]. (reversible) (No1), encoded by ACSL4.
- 10,11-dihydro-LTB4-CoA + AMP + PPi => pmet_HMR_1266 in the peroxisome. (arm), encoded by ACSL4 or ACSL3 or ACSL1.
- 0.00023148 prot_O60488 [extracellular] + pmet_HMR_1266 [peroxisome] => 10,11-dihydro-LTB4 [peroxisome] + ATP [peroxisome] + CoA [peroxisome]. (No1), encoded by ACSL4.
- 0.00023148 prot_O95573 [extracellular] + pmet_HMR_1266 [peroxisome] => 10,11-dihydro-LTB4 [peroxisome] + ATP [peroxisome] + CoA [peroxisome]. (No2), encoded by ACSL3.
- 0.00023148 prot_P33121 [extracellular] + pmet_HMR_1266 [peroxisome] => 10,11-dihydro-LTB4 [peroxisome] + ATP [peroxisome] + CoA [peroxisome]. (No3), encoded by ACSL1.
- 10,11-dihydro-LTB4-CoA + O2 => pmet_HMR_1271 in the peroxisome. (arm), encoded by ACOX3 or ACOX1.
- 12.8601 prot_O15254 [extracellular] + pmet_HMR_1271 [peroxisome] => 5(S),12(R)-dihydroxy-eicosa-2,8-trans-6,14-cis-tetraenoyl-CoA [peroxisome] + H2O2 [peroxisome]. (No1), encoded by ACOX3.
- 5(S),12(R)-dihydroxy-eicosa-2,8-trans-6,14-cis-tetraenoyl-CoA [peroxisome] + H2O [peroxisome] + 1.5288e-07 prot_P40939 [extracellular] + 1.5288e-07 prot_Q08426 [extracellular] + 1.5288e-07 prot_O75521 [extracellular] + 1.5288e-07 prot_P42126 [extracellular] => 3(S),5(S),12(R)-trihydroxy-eicosa-8-trans-6,14-cis-trienoyl-CoA [peroxisome]. (No1), encoded by HADHA and EHHADH and ECI1 and ECI2.
- 3(S),5(S),12(R)-trihydroxy-eicosa-8-trans-6,14-cis-trienoyl-CoA [peroxisome] + NAD+ [peroxisome] + 1.5288e-07 prot_Q08426 [extracellular] + 1.5288e-07 prot_P09110 [extracellular] + 1.5288e-07 prot_P51659 [extracellular] => 3-oxo-5(S),12(R)-dihydroxy-eicosa-8-trans-6,14-cis-trienoyl-CoA [peroxisome] + H+ [peroxisome] + NADH [peroxisome]. (No1), encoded by ACAA1 and EHHADH and HSD17B4.
- 3-oxo-5(S),12(R)-dihydroxy-eicosa-8-trans-6,14-cis-trienoyl-CoA [peroxisome] + CoA [peroxisome] + 1.8769e-05 prot_P09110 [extracellular] + 1.8769e-05 prot_Q9ULV0 [extracellular] => 3(S),10(R)-OH-octadeca-6-trans-4,12-cis-trienoyl-CoA [peroxisome] + acetyl-CoA [peroxisome]. (No1), encoded by ACAA1 and MYO5B.
- 3(S),10(R)-OH-octadeca-6-trans-4,12-cis-trienoyl-CoA + H2O => pmet_HMR_1279 in the peroxisome. (arm), encoded by ACOT7 or ACOT2.
- 8.4175e-07 prot_O00154 [extracellular] + pmet_HMR_1279 [peroxisome] => 3(S),10(R)-OH-octadeca-6-trans-4,12-cis-trienoate [peroxisome] + CoA [peroxisome] + H+ [peroxisome]. (No1), encoded by ACOT7.
- 8.4175e-07 prot_P49753 [extracellular] + pmet_HMR_1279 [peroxisome] => 3(S),10(R)-OH-octadeca-6-trans-4,12-cis-trienoate [peroxisome] + CoA [peroxisome] + H+ [peroxisome]. (No2), encoded by ACOT2.
- 12.8601 prot_Q15067 [extracellular] + pmet_HMR_1271 [peroxisome] => 5(S),12(R)-dihydroxy-eicosa-2,8-trans-6,14-cis-tetraenoyl-CoA [peroxisome] + H2O2 [peroxisome]. (No2), encoded by ACOX1.
- 0.0095785 prot_O95573 [extracellular] + pmet_HMR_1266_REV [peroxisome] => 10,11-dihydro-LTB4-CoA [peroxisome] + AMP [peroxisome] + PPi [peroxisome]. (reversible) (No2), encoded by ACSL3.
- 0.0095785 prot_P33121 [extracellular] + pmet_HMR_1266_REV [peroxisome] => 10,11-dihydro-LTB4-CoA [peroxisome] + AMP [peroxisome] + PPi [peroxisome]. (reversible) (No3), encoded by ACSL1.
- 1.5518e-06 prot_P16152 [extracellular] + pmet_HMR_1233 [peroxisome] => 10,11-dihydro-LTB4 [peroxisome] + NADP+ [peroxisome]. (No2), encoded by CBR1.
- 1.5518e-06 prot_O75828 [extracellular] + pmet_HMR_1233 [peroxisome] => 10,11-dihydro-LTB4 [peroxisome] + NADP+ [peroxisome]. (No3), encoded by CBR3.
- 10,11-dihydro-12-oxo-LTB4 + H+ + NADPH => pmet_HMR_1282_REV in the peroxisome. (reversible) (arm), encoded by DHRS4 or CBR1 or CBR3.
- 1.5518e-06 prot_Q9BTZ2 [extracellular] + pmet_HMR_1282_REV [peroxisome] => 10,11-dihydro-12-epi-LTB4 [peroxisome] + NADP+ [peroxisome]. (reversible) (No1), encoded by DHRS4.
- 10,11-dihydro-12-epi-LTB4 + NADP+ => pmet_HMR_1282 in the peroxisome. (arm), encoded by DHRS4 or CBR1 or CBR3.
- 1.1431e-06 prot_Q9BTZ2 [extracellular] + pmet_HMR_1282 [peroxisome] => 10,11-dihydro-12-oxo-LTB4 [peroxisome] + H+ [peroxisome] + NADPH [peroxisome]. (No1), encoded by DHRS4.
- 1.1431e-06 prot_P16152 [extracellular] + pmet_HMR_1282 [peroxisome] => 10,11-dihydro-12-oxo-LTB4 [peroxisome] + H+ [peroxisome] + NADPH [peroxisome]. (No2), encoded by CBR1.
- 1.1431e-06 prot_O75828 [extracellular] + pmet_HMR_1282 [peroxisome] => 10,11-dihydro-12-oxo-LTB4 [peroxisome] + H+ [peroxisome] + NADPH [peroxisome]. (No3), encoded by CBR3.
- 1.5518e-06 prot_P16152 [extracellular] + pmet_HMR_1282_REV [peroxisome] => 10,11-dihydro-12-epi-LTB4 [peroxisome] + NADP+ [peroxisome]. (reversible) (No2), encoded by CBR1.
- 1.5518e-06 prot_O75828 [extracellular] + pmet_HMR_1282_REV [peroxisome] => 10,11-dihydro-12-epi-LTB4 [peroxisome] + NADP+ [peroxisome]. (reversible) (No3), encoded by CBR3.
- 4.7893e-05 prot_Q53GQ0 [extracellular] + pmet_HMR_1230 [peroxisome] => 10,11-dihydro-12-oxo-LTB4 [peroxisome] + NAD+ [peroxisome]. (No2), encoded by HSD17B12.
- 2.8935e-08 prot_P09211 [extracellular] + pmet_HMR_1122_REV [peroxisome] => 12-keto-LTB4 [peroxisome] + GSH [peroxisome]. (reversible) (No2), encoded by GSTP1.
- 2.8935e-08 prot_Q99735 [extracellular] + pmet_HMR_1122_REV [peroxisome] => 12-keto-LTB4 [peroxisome] + GSH [peroxisome]. (reversible) (No3), encoded by MGST2.
- 2.8935e-08 prot_O43708 [extracellular] + pmet_HMR_1122_REV [peroxisome] => 12-keto-LTB4 [peroxisome] + GSH [peroxisome]. (reversible) (No4), encoded by GSTZ1.
- 2.8935e-08 prot_P0CG30 [extracellular] + pmet_HMR_1122_REV [peroxisome] => 12-keto-LTB4 [peroxisome] + GSH [peroxisome]. (reversible) (No5), encoded by GSTT2B.
- 2.8935e-08 prot_P09488 [extracellular] + pmet_HMR_1122_REV [peroxisome] => 12-keto-LTB4 [peroxisome] + GSH [peroxisome]. (reversible) (No6), encoded by GSTM1.
- 2.8935e-08 prot_P21266 [extracellular] + pmet_HMR_1122_REV [peroxisome] => 12-keto-LTB4 [peroxisome] + GSH [peroxisome]. (reversible) (No7), encoded by GSTM3.
- 2.8935e-08 prot_O14880 [extracellular] + pmet_HMR_1122_REV [peroxisome] => 12-keto-LTB4 [peroxisome] + GSH [peroxisome]. (reversible) (No8), encoded by MGST3.
- 3.7037e-06 prot_O14684 [extracellular] + pmet_HMR_1122_REV [peroxisome] => 12-keto-LTB4 [peroxisome] + GSH [peroxisome]. (reversible) (No9), encoded by PTGES.
- 2.8935e-08 prot_P78417 [extracellular] + pmet_HMR_1122_REV [peroxisome] => 12-keto-LTB4 [peroxisome] + GSH [peroxisome]. (reversible) (No10), encoded by GSTO1.
- 2.8935e-08 prot_Q03013 [extracellular] + pmet_HMR_1122_REV [peroxisome] => 12-keto-LTB4 [peroxisome] + GSH [peroxisome]. (reversible) (No11), encoded by GSTM4.
- 2.8935e-08 prot_O15217 [extracellular] + pmet_HMR_1122_REV [peroxisome] => 12-keto-LTB4 [peroxisome] + GSH [peroxisome]. (reversible) (No12), encoded by GSTA4.
- 2.8935e-08 prot_Q9Y2Q3 [extracellular] + pmet_HMR_1122_REV [peroxisome] => 12-keto-LTB4 [peroxisome] + GSH [peroxisome]. (reversible) (No13), encoded by GSTK1.
- 2.8935e-08 prot_P28161 [extracellular] + pmet_HMR_1122_REV [peroxisome] => 12-keto-LTB4 [peroxisome] + GSH [peroxisome]. (reversible) (No14), encoded by GSTM2.
- 2.8935e-08 prot_P08263 [extracellular] + pmet_HMR_1122_REV [peroxisome] => 12-keto-LTB4 [peroxisome] + GSH [peroxisome]. (reversible) (No15), encoded by GSTA1.
- 12-oxo-c-LTB3 + H+ + NADPH => pmet_HMR_1125_REV in the peroxisome. (reversible) (arm), encoded by DHRS4 or CBR1 or CBR3.
- 1.5518e-06 prot_Q9BTZ2 [extracellular] + pmet_HMR_1125_REV [peroxisome] => 10,11-dihydro-12R-hydroxy-LTC4 [peroxisome] + NADP+ [peroxisome]. (reversible) (No1), encoded by DHRS4.
- 10,11-dihydro-12R-hydroxy-LTC4 + NADP+ => pmet_HMR_1125 in the peroxisome. (arm), encoded by DHRS4 or CBR1 or CBR3.
- 1.1431e-06 prot_Q9BTZ2 [extracellular] + pmet_HMR_1125 [peroxisome] => 12-oxo-c-LTB3 [peroxisome] + H+ [peroxisome] + NADPH [peroxisome]. (No1), encoded by DHRS4.
- 1.1431e-06 prot_P16152 [extracellular] + pmet_HMR_1125 [peroxisome] => 12-oxo-c-LTB3 [peroxisome] + H+ [peroxisome] + NADPH [peroxisome]. (No2), encoded by CBR1.
- 1.1431e-06 prot_O75828 [extracellular] + pmet_HMR_1125 [peroxisome] => 12-oxo-c-LTB3 [peroxisome] + H+ [peroxisome] + NADPH [peroxisome]. (No3), encoded by CBR3.
- 1.5518e-06 prot_P16152 [extracellular] + pmet_HMR_1125_REV [peroxisome] => 10,11-dihydro-12R-hydroxy-LTC4 [peroxisome] + NADP+ [peroxisome]. (reversible) (No2), encoded by CBR1.
- 1.5518e-06 prot_O75828 [extracellular] + pmet_HMR_1125_REV [peroxisome] => 10,11-dihydro-12R-hydroxy-LTC4 [peroxisome] + NADP+ [peroxisome]. (reversible) (No3), encoded by CBR3.
- 2.0276e-07 prot_P09211 [extracellular] + pmet_HMR_1122 [peroxisome] => 12-oxo-c-LTB3 [peroxisome]. (No2), encoded by GSTP1.
- 2.0276e-07 prot_Q99735 [extracellular] + pmet_HMR_1122 [peroxisome] => 12-oxo-c-LTB3 [peroxisome]. (No3), encoded by MGST2.
- 2.0276e-07 prot_O43708 [extracellular] + pmet_HMR_1122 [peroxisome] => 12-oxo-c-LTB3 [peroxisome]. (No4), encoded by GSTZ1.
- 2.0276e-07 prot_P0CG30 [extracellular] + pmet_HMR_1122 [peroxisome] => 12-oxo-c-LTB3 [peroxisome]. (No5), encoded by GSTT2B.
- 2.0276e-07 prot_P09488 [extracellular] + pmet_HMR_1122 [peroxisome] => 12-oxo-c-LTB3 [peroxisome]. (No6), encoded by GSTM1.
- 2.0276e-07 prot_P21266 [extracellular] + pmet_HMR_1122 [peroxisome] => 12-oxo-c-LTB3 [peroxisome]. (No7), encoded by GSTM3.
- 2.0276e-07 prot_O14880 [extracellular] + pmet_HMR_1122 [peroxisome] => 12-oxo-c-LTB3 [peroxisome]. (No8), encoded by MGST3.
- 3.7037e-06 prot_O14684 [extracellular] + pmet_HMR_1122 [peroxisome] => 12-oxo-c-LTB3 [peroxisome]. (No9), encoded by PTGES.
- 2.0276e-07 prot_P78417 [extracellular] + pmet_HMR_1122 [peroxisome] => 12-oxo-c-LTB3 [peroxisome]. (No10), encoded by GSTO1.
- 2.0276e-07 prot_Q03013 [extracellular] + pmet_HMR_1122 [peroxisome] => 12-oxo-c-LTB3 [peroxisome]. (No11), encoded by GSTM4.
- 2.0276e-07 prot_O15217 [extracellular] + pmet_HMR_1122 [peroxisome] => 12-oxo-c-LTB3 [peroxisome]. (No12), encoded by GSTA4.
- 2.0276e-07 prot_Q9Y2Q3 [extracellular] + pmet_HMR_1122 [peroxisome] => 12-oxo-c-LTB3 [peroxisome]. (No13), encoded by GSTK1.
- 2.0276e-07 prot_P28161 [extracellular] + pmet_HMR_1122 [peroxisome] => 12-oxo-c-LTB3 [peroxisome]. (No14), encoded by GSTM2.
- 2.0276e-07 prot_P08263 [extracellular] + pmet_HMR_1122 [peroxisome] => 12-oxo-c-LTB3 [peroxisome]. (No15), encoded by GSTA1.
- 1.1431e-06 prot_P16152 [extracellular] + pmet_HMR_1105 [peroxisome] => 12-keto-LTB4 [peroxisome] + H+ [peroxisome] + NADPH [peroxisome]. (No2), encoded by CBR1.
- 1.1431e-06 prot_O75828 [extracellular] + pmet_HMR_1105 [peroxisome] => 12-keto-LTB4 [peroxisome] + H+ [peroxisome] + NADPH [peroxisome]. (No3), encoded by CBR3.
- leukotriene B4 + NAD+ => pmet_HMR_1106 in the peroxisome. (arm), encoded by DHRS4 or CBR1 or CBR3.
- 1.1292e-06 prot_Q9BTZ2 [extracellular] + pmet_HMR_1106 [peroxisome] => 12-keto-LTB4 [peroxisome] + H+ [peroxisome] + NADH [peroxisome]. (No1), encoded by DHRS4.
- 1.1292e-06 prot_P16152 [extracellular] + pmet_HMR_1106 [peroxisome] => 12-keto-LTB4 [peroxisome] + H+ [peroxisome] + NADH [peroxisome]. (No2), encoded by CBR1.
- 1.1292e-06 prot_O75828 [extracellular] + pmet_HMR_1106 [peroxisome] => 12-keto-LTB4 [peroxisome] + H+ [peroxisome] + NADH [peroxisome]. (No3), encoded by CBR3.
- 20-OH-10,11-dihydro-LTB4 [cytosol] + H+ [cytosol] + NADPH [cytosol] + O2 [cytosol] + 0.0006065 prot_Q9HBI6 [extracellular] => 10,11-dihydro-20-dihydroxy-LTB4 [cytosol] + H2O [cytosol] + NADP+ [cytosol]. (No1), encoded by CYP4F11.
- 10,11-dihydro-20-dihydroxy-LTB4 [cytosol] + H+ [cytosol] + NADPH [cytosol] + O2 [cytosol] + 0.0006065 prot_Q9HBI6 [extracellular] => 10,11-dihydro-20-trihydroxy-LTB4 [cytosol] + H2O [cytosol] + NADP+ [cytosol]. (No1), encoded by CYP4F11.
- 10,11-dihydro-20-trihydroxy-LTB4 => 20-COOH-10,11-dihydro-LTB4 + H+ + H2O in the cytosol. HMR_1241, no gene assigned.
- 20-COOH-10,11-dihydro-LTB4 + H+ + H2O => 10,11-dihydro-20-trihydroxy-LTB4 in the cytosol. (reversible), no gene assigned.
- 20-COOH-10,11-dihydro-LTB4 + NADP+ => pmet_HMR_1244 in the cytosol. (arm), encoded by DHRS4 or CBR1 or CBR3.
- 1.1431e-06 prot_Q9BTZ2 [extracellular] + pmet_HMR_1244 [cytosol] => 20-COOH-LTB4 [cytosol] + H+ [cytosol] + NADPH [cytosol]. (No1), encoded by DHRS4.
- 20-COOH-LTB4 + 2 H+ + NADH => pmet_HMR_1132 in the cytosol. (arm), encoded by ALDH3A2 or ALDH1B1 or ALDH9A1 or ALDH7A1.
- 1.1574e-06 prot_P51648 [extracellular] + pmet_HMR_1132 [cytosol] => 20-oxo-LTB4 [cytosol] + H2O [cytosol] + NAD+ [cytosol]. (No1), encoded by ALDH3A2.
- 20-oxo-LTB4 [cytosol] + H+ [cytosol] + NADH [cytosol] + 5.4466e-07 prot_P11766 [extracellular] => 20-OH-LTB4 [cytosol] + NAD+ [cytosol]. (reversible) (No1), encoded by ADH5.
- 20-OH-LTB4 [cytosol] + NAD+ [cytosol] + 1.5288e-07 prot_P11766 [extracellular] => 20-oxo-LTB4 [cytosol] + H+ [cytosol] + NADH [cytosol]. (No1), encoded by ADH5.
- 20-oxo-LTB4 + H2O + NAD+ => pmet_HMR_1132_REV in the cytosol. (reversible) (arm), encoded by ALDH3A2 or ALDH1B1 or ALDH9A1 or ALDH7A1.
- 7.9365e-05 prot_P51648 [extracellular] + pmet_HMR_1132_REV [cytosol] => 20-COOH-LTB4 [cytosol] + 2 H+ [cytosol] + NADH [cytosol]. (reversible) (No1), encoded by ALDH3A2.
- 20-COOH-LTB4 + ATP + CoA => pmet_HMR_1248 in the cytosol. (arm), encoded by ACSL4 or ACSL3 or ACSL1.
- 0.0095785 prot_O60488 [extracellular] + pmet_HMR_1248 [cytosol] => 20-CoA-20-oxo-LTB4 [cytosol] + AMP [cytosol] + PPi [cytosol]. (No1), encoded by ACSL4.
- 20-CoA-20-oxo-LTB4 + AMP + PPi => pmet_HMR_1248_REV in the cytosol. (reversible) (arm), encoded by ACSL4 or ACSL3 or ACSL1.
- 0.00023148 prot_O60488 [extracellular] + pmet_HMR_1248_REV [cytosol] => 20-COOH-LTB4 [cytosol] + ATP [cytosol] + CoA [cytosol]. (reversible) (No1), encoded by ACSL4.
- 0.00023148 prot_O95573 [extracellular] + pmet_HMR_1248_REV [cytosol] => 20-COOH-LTB4 [cytosol] + ATP [cytosol] + CoA [cytosol]. (reversible) (No2), encoded by ACSL3.
- 0.00023148 prot_P33121 [extracellular] + pmet_HMR_1248_REV [cytosol] => 20-COOH-LTB4 [cytosol] + ATP [cytosol] + CoA [cytosol]. (reversible) (No3), encoded by ACSL1.
- 0.0095785 prot_O95573 [extracellular] + pmet_HMR_1248 [cytosol] => 20-CoA-20-oxo-LTB4 [cytosol] + AMP [cytosol] + PPi [cytosol]. (No2), encoded by ACSL3.
- 0.0095785 prot_P33121 [extracellular] + pmet_HMR_1248 [cytosol] => 20-CoA-20-oxo-LTB4 [cytosol] + AMP [cytosol] + PPi [cytosol]. (No3), encoded by ACSL1.
- 7.9365e-05 prot_P30837 [extracellular] + pmet_HMR_1132_REV [cytosol] => 20-COOH-LTB4 [cytosol] + 2 H+ [cytosol] + NADH [cytosol]. (reversible) (No2), encoded by ALDH1B1.
- 7.9365e-05 prot_P49189 [extracellular] + pmet_HMR_1132_REV [cytosol] => 20-COOH-LTB4 [cytosol] + 2 H+ [cytosol] + NADH [cytosol]. (reversible) (No3), encoded by ALDH9A1.
- 7.9365e-05 prot_P49419 [extracellular] + pmet_HMR_1132_REV [cytosol] => 20-COOH-LTB4 [cytosol] + 2 H+ [cytosol] + NADH [cytosol]. (reversible) (No4), encoded by ALDH7A1.
- 1.1574e-06 prot_P30837 [extracellular] + pmet_HMR_1132 [cytosol] => 20-oxo-LTB4 [cytosol] + H2O [cytosol] + NAD+ [cytosol]. (No2), encoded by ALDH1B1.
- 1.1574e-06 prot_P49189 [extracellular] + pmet_HMR_1132 [cytosol] => 20-oxo-LTB4 [cytosol] + H2O [cytosol] + NAD+ [cytosol]. (No3), encoded by ALDH9A1.
- 1.1574e-06 prot_P49419 [extracellular] + pmet_HMR_1132 [cytosol] => 20-oxo-LTB4 [cytosol] + H2O [cytosol] + NAD+ [cytosol]. (No4), encoded by ALDH7A1.
- 1.1431e-06 prot_P16152 [extracellular] + pmet_HMR_1244 [cytosol] => 20-COOH-LTB4 [cytosol] + H+ [cytosol] + NADPH [cytosol]. (No2), encoded by CBR1.
- 1.1431e-06 prot_O75828 [extracellular] + pmet_HMR_1244 [cytosol] => 20-COOH-LTB4 [cytosol] + H+ [cytosol] + NADPH [cytosol]. (No3), encoded by CBR3.
- 20-COOH-10,11-dihydro-LTB4 + NADP+ => pmet_HMR_1245 in the mitochondria. (arm), encoded by DHRS4 or CBR1 or CBR3.
- 1.1431e-06 prot_Q9BTZ2 [extracellular] + pmet_HMR_1245 [mitochondria] => 20-COOH-LTB4 [mitochondria] + H+ [mitochondria] + NADPH [mitochondria]. (No1), encoded by DHRS4.
- 20-COOH-LTB4 + 2 H+ + NADH => pmet_HMR_1133 in the mitochondria. (arm), encoded by ALDH3A2 or ALDH1B1 or ALDH9A1 or ALDH7A1.
- 1.1574e-06 prot_P51648 [extracellular] + pmet_HMR_1133 [mitochondria] => 20-oxo-LTB4 [mitochondria] + H2O [mitochondria] + NAD+ [mitochondria]. (No1), encoded by ALDH3A2.
- 20-oxo-LTB4 [mitochondria] + H+ [mitochondria] + NADH [mitochondria] + 5.4466e-07 prot_P11766 [extracellular] => 20-OH-LTB4 [mitochondria] + NAD+ [mitochondria]. (reversible) (No1), encoded by ADH5.
- 20-OH-LTB4 [mitochondria] + NAD+ [mitochondria] + 1.5288e-07 prot_P11766 [extracellular] => 20-oxo-LTB4 [mitochondria] + H+ [mitochondria] + NADH [mitochondria]. (No1), encoded by ADH5.
- 20-oxo-LTB4 + H2O + NAD+ => pmet_HMR_1133_REV in the mitochondria. (reversible) (arm), encoded by ALDH3A2 or ALDH1B1 or ALDH9A1 or ALDH7A1.
- 7.9365e-05 prot_P51648 [extracellular] + pmet_HMR_1133_REV [mitochondria] => 20-COOH-LTB4 [mitochondria] + 2 H+ [mitochondria] + NADH [mitochondria]. (reversible) (No1), encoded by ALDH3A2.
- 20-COOH-LTB4 + ATP + CoA => pmet_HMR_1249 in the mitochondria. (arm), encoded by ACSL4 or ACSL3 or ACSL1.
- 0.0095785 prot_O60488 [extracellular] + pmet_HMR_1249 [mitochondria] => 20-CoA-20-oxo-LTB4 [mitochondria] + AMP [mitochondria] + PPi [mitochondria]. (No1), encoded by ACSL4.
- 20-CoA-20-oxo-LTB4 + O2 => pmet_HMR_1253 in the mitochondria. (arm), encoded by ACOX3 or ACOX1.
- 12.8601 prot_O15254 [extracellular] + pmet_HMR_1253 [mitochondria] => (18E)-20-oxo-20-CoA-LTB4 [mitochondria] + H2O2 [mitochondria]. (No1), encoded by ACOX3.
- (18E)-20-oxo-20-CoA-LTB4 [mitochondria] + H2O [mitochondria] + 4.9017e-08 prot_P30084 [extracellular] + 4.9017e-08 prot_P40939 [extracellular] + 4.9017e-08 prot_Q08426 [extracellular] => 20-CoA-20-oxo-18r-hydroxy-LTB4 [mitochondria]. (No1), encoded by HADHA and EHHADH and ECHS1.
- 20-CoA-20-oxo-18r-hydroxy-LTB4 [mitochondria] + NAD+ [mitochondria] + 1.5288e-07 prot_P40939 [extracellular] + 1.5288e-07 prot_Q16836 [extracellular] + 1.5288e-07 prot_Q99714 [extracellular] => 18,20-dioxo-20-CoA-LTB4 [mitochondria] + H+ [mitochondria] + NADH [mitochondria]. (No1), encoded by HSD17B10 and HADHA and HADH.
- 18,20-dioxo-20-CoA-LTB4 [mitochondria] + CoA [mitochondria] + 1.8769e-05 prot_P40939 [extracellular] + 1.8769e-05 prot_P42765 [extracellular] + 1.8769e-05 prot_P55084 [extracellular] => 18-CoA-18-oxo-dinor-LTB4 [mitochondria] + acetyl-CoA [mitochondria]. (No1), encoded by HADHA and HADHB and ACAA2.
- 18-CoA-18-oxo-dinor-LTB4 + H2O => pmet_HMR_1261 in the mitochondria. (arm), encoded by ACOT7 or ACOT2.
- 8.4175e-07 prot_O00154 [extracellular] + pmet_HMR_1261 [mitochondria] => CoA [mitochondria] + H+ [mitochondria] + omega-carboxy-trinor-LTB4 [mitochondria]. (No1), encoded by ACOT7.
- 8.4175e-07 prot_P49753 [extracellular] + pmet_HMR_1261 [mitochondria] => CoA [mitochondria] + H+ [mitochondria] + omega-carboxy-trinor-LTB4 [mitochondria]. (No2), encoded by ACOT2.
- 12.8601 prot_Q15067 [extracellular] + pmet_HMR_1253 [mitochondria] => (18E)-20-oxo-20-CoA-LTB4 [mitochondria] + H2O2 [mitochondria]. (No2), encoded by ACOX1.
- 20-CoA-20-oxo-LTB4 + AMP + PPi => pmet_HMR_1249_REV in the mitochondria. (reversible) (arm), encoded by ACSL4 or ACSL3 or ACSL1.
- 0.00023148 prot_O60488 [extracellular] + pmet_HMR_1249_REV [mitochondria] => 20-COOH-LTB4 [mitochondria] + ATP [mitochondria] + CoA [mitochondria]. (reversible) (No1), encoded by ACSL4.
- 0.00023148 prot_O95573 [extracellular] + pmet_HMR_1249_REV [mitochondria] => 20-COOH-LTB4 [mitochondria] + ATP [mitochondria] + CoA [mitochondria]. (reversible) (No2), encoded by ACSL3.
- 0.00023148 prot_P33121 [extracellular] + pmet_HMR_1249_REV [mitochondria] => 20-COOH-LTB4 [mitochondria] + ATP [mitochondria] + CoA [mitochondria]. (reversible) (No3), encoded by ACSL1.
- 0.0095785 prot_O95573 [extracellular] + pmet_HMR_1249 [mitochondria] => 20-CoA-20-oxo-LTB4 [mitochondria] + AMP [mitochondria] + PPi [mitochondria]. (No2), encoded by ACSL3.
- 0.0095785 prot_P33121 [extracellular] + pmet_HMR_1249 [mitochondria] => 20-CoA-20-oxo-LTB4 [mitochondria] + AMP [mitochondria] + PPi [mitochondria]. (No3), encoded by ACSL1.
- 7.9365e-05 prot_P30837 [extracellular] + pmet_HMR_1133_REV [mitochondria] => 20-COOH-LTB4 [mitochondria] + 2 H+ [mitochondria] + NADH [mitochondria]. (reversible) (No2), encoded by ALDH1B1.
- 7.9365e-05 prot_P49189 [extracellular] + pmet_HMR_1133_REV [mitochondria] => 20-COOH-LTB4 [mitochondria] + 2 H+ [mitochondria] + NADH [mitochondria]. (reversible) (No3), encoded by ALDH9A1.
- 7.9365e-05 prot_P49419 [extracellular] + pmet_HMR_1133_REV [mitochondria] => 20-COOH-LTB4 [mitochondria] + 2 H+ [mitochondria] + NADH [mitochondria]. (reversible) (No4), encoded by ALDH7A1.
- 1.1574e-06 prot_P30837 [extracellular] + pmet_HMR_1133 [mitochondria] => 20-oxo-LTB4 [mitochondria] + H2O [mitochondria] + NAD+ [mitochondria]. (No2), encoded by ALDH1B1.
- 1.1574e-06 prot_P49189 [extracellular] + pmet_HMR_1133 [mitochondria] => 20-oxo-LTB4 [mitochondria] + H2O [mitochondria] + NAD+ [mitochondria]. (No3), encoded by ALDH9A1.
- 1.1574e-06 prot_P49419 [extracellular] + pmet_HMR_1133 [mitochondria] => 20-oxo-LTB4 [mitochondria] + H2O [mitochondria] + NAD+ [mitochondria]. (No4), encoded by ALDH7A1.
- 1.1431e-06 prot_P16152 [extracellular] + pmet_HMR_1245 [mitochondria] => 20-COOH-LTB4 [mitochondria] + H+ [mitochondria] + NADPH [mitochondria]. (No2), encoded by CBR1.
- 1.1431e-06 prot_O75828 [extracellular] + pmet_HMR_1245 [mitochondria] => 20-COOH-LTB4 [mitochondria] + H+ [mitochondria] + NADPH [mitochondria]. (No3), encoded by CBR3.
- 20-COOH-10,11-dihydro-LTB4 + NADP+ => pmet_HMR_1246 in the peroxisome. (arm), encoded by DHRS4 or CBR1 or CBR3.
- 1.1431e-06 prot_Q9BTZ2 [extracellular] + pmet_HMR_1246 [peroxisome] => 20-COOH-LTB4 [peroxisome] + H+ [peroxisome] + NADPH [peroxisome]. (No1), encoded by DHRS4.
- 20-COOH-LTB4 + ATP + CoA => pmet_HMR_1251 in the peroxisome. (arm), encoded by ACSL4 or ACSL3 or ACSL1.
- 0.0095785 prot_O60488 [extracellular] + pmet_HMR_1251 [peroxisome] => 20-CoA-20-oxo-LTB4 [peroxisome] + AMP [peroxisome] + PPi [peroxisome]. (No1), encoded by ACSL4.
- 20-CoA-20-oxo-LTB4 + O2 => pmet_HMR_1254 in the peroxisome. (arm), encoded by ACOX3 or ACOX1.
- 12.8601 prot_O15254 [extracellular] + pmet_HMR_1254 [peroxisome] => (18E)-20-oxo-20-CoA-LTB4 [peroxisome] + H2O2 [peroxisome]. (No1), encoded by ACOX3.
- (18E)-20-oxo-20-CoA-LTB4 [peroxisome] + H2O [peroxisome] + 1.5288e-07 prot_P40939 [extracellular] + 1.5288e-07 prot_Q08426 [extracellular] + 1.5288e-07 prot_O75521 [extracellular] + 1.5288e-07 prot_P42126 [extracellular] => 20-CoA-20-oxo-18r-hydroxy-LTB4 [peroxisome]. (No1), encoded by HADHA and EHHADH and ECI1 and ECI2.
- 20-CoA-20-oxo-18r-hydroxy-LTB4 [peroxisome] + NAD+ [peroxisome] + 1.5288e-07 prot_Q08426 [extracellular] + 1.5288e-07 prot_P09110 [extracellular] + 1.5288e-07 prot_P51659 [extracellular] => 18,20-dioxo-20-CoA-LTB4 [peroxisome] + H+ [peroxisome] + NADH [peroxisome]. (No1), encoded by ACAA1 and EHHADH and HSD17B4.
- 18,20-dioxo-20-CoA-LTB4 [peroxisome] + CoA [peroxisome] + 1.8769e-05 prot_P09110 [extracellular] + 1.8769e-05 prot_Q9ULV0 [extracellular] => 18-CoA-18-oxo-dinor-LTB4 [peroxisome] + acetyl-CoA [peroxisome]. (No1), encoded by ACAA1 and MYO5B.
- 18-CoA-18-oxo-dinor-LTB4 + H2O => pmet_HMR_1262 in the peroxisome. (arm), encoded by ACOT7 or ACOT2.
- 8.4175e-07 prot_O00154 [extracellular] + pmet_HMR_1262 [peroxisome] => CoA [peroxisome] + H+ [peroxisome] + omega-carboxy-trinor-LTB4 [peroxisome]. (No1), encoded by ACOT7.
- 8.4175e-07 prot_P49753 [extracellular] + pmet_HMR_1262 [peroxisome] => CoA [peroxisome] + H+ [peroxisome] + omega-carboxy-trinor-LTB4 [peroxisome]. (No2), encoded by ACOT2.
- 12.8601 prot_Q15067 [extracellular] + pmet_HMR_1254 [peroxisome] => (18E)-20-oxo-20-CoA-LTB4 [peroxisome] + H2O2 [peroxisome]. (No2), encoded by ACOX1.
- 20-CoA-20-oxo-LTB4 + AMP + PPi => pmet_HMR_1251_REV in the peroxisome. (reversible) (arm), encoded by ACSL4 or ACSL3 or ACSL1.
- 0.00023148 prot_O60488 [extracellular] + pmet_HMR_1251_REV [peroxisome] => 20-COOH-LTB4 [peroxisome] + ATP [peroxisome] + CoA [peroxisome]. (reversible) (No1), encoded by ACSL4.
- 0.00023148 prot_O95573 [extracellular] + pmet_HMR_1251_REV [peroxisome] => 20-COOH-LTB4 [peroxisome] + ATP [peroxisome] + CoA [peroxisome]. (reversible) (No2), encoded by ACSL3.

Subsystem: Leukotriene metabolism